Path2Models BMID000000142665: Fructose and mannose metabolism
Organism: Escherichia coli (strain 'clone D i14')
33 reactions and 50 genes.
The model assigns no subsystems; reactions are grouped by the KEGG pathway of their KEGG reaction, so a group may be only a fragment of its pathway. Arrows are two-way because the pipeline did not curate directions.

1. D-fructose-1,6-bisphosphate D-glyceraldehyde-3-phosphate-lyase (glycerone-phosphate-forming) (MNXR2184_i), EC 4.1.2.13
   D-fructofuranose 1,6-bisphosphate(4-) ⇌ D-glyceraldehyde 3-phosphate + glycerone phosphate  (intracellular)
   Genes: i14_2423 or i14_3224 or i14_4145 or i14_4146

2. D-glyceraldehyde-3-phosphate aldose-ketose-isomerase (MNXR5115_i), EC 5.3.1.1
   glycerone phosphate ⇌ D-glyceraldehyde 3-phosphate  (intracellular)
   Genes: i14_4464

3. D-Fructose 1-phosphate D-glyceraldehyde-3-phosphate-lyase (MNXR2185_i), EC 4.1.2.13
   D-glyceraldehyde + glycerone phosphate ⇌ D-fructofuranose 1-phosphate(2-)  (intracellular)
   Genes: i14_2423 or i14_3224 or i14_4145 or i14_4146

4. Protein-N(pai)-phosphohistidine:sugar N(pai)-phosphotransferase (MNXR59461_i), EC 2.7.1.69
   2 H(+) + Protein histidine + D-fructofuranose 1-phosphate(2-) ⇌ beta-D-fructofuranose + Protein N(pi)-phospho-L-histidine  (intracellular)
   Genes: i14_2502 or i14_2504 or i14_4147 or i14_4148 or i14_4149

5. Protein-N(pai)-phosphohistidine:sugar N(pai)-phosphotransferase (MNXR35750_i), EC 2.7.1.69
   2 H(+) + Protein histidine + D-sorbitol-6-phosphate ⇌ D-mannitol + Protein N(pi)-phospho-L-histidine  (intracellular)
   Genes: i14_3236 or i14_3237 or i14_4081

6. Protein-N(pai)-phosphohistidine:sugar N(pai)-phosphotransferase (MNXR15097_i), EC 2.7.1.69
   2 H(+) + D-mannopyranose 6-phosphate(2-) + Protein histidine ⇌ D-mannopyranose + Protein N(pi)-phospho-L-histidine  (intracellular)
   Genes: i14_2042 or i14_2043 or i14_2044

7. Protein-N(pai)-phosphohistidine:sugar N(pai)-phosphotransferase (MNXR16296_i), EC 2.7.1.69
   2 H(+) + D-glucitol 6-phosphate + Protein histidine ⇌ D-glucitol + Protein N(pi)-phospho-L-histidine  (intracellular)
   Genes: i14_2987 or i14_2988 or i14_2989

8. Protein-N(pai)-phosphohistidine:sugar N(pai)-phosphotransferase (MNXR59594_i), EC 2.7.1.69
   2 H(+) + Protein histidine + L-sorbose 1-phosphate ⇌ L-sorbopyranose + Protein N(pi)-phospho-L-histidine  (intracellular)
   Genes: i14_4571 or i14_4572 or i14_4573 or i14_4574

9. ATP:D-mannose 6-phosphotransferase (MNXR2949_i), EC 2.7.1.1, 2.7.1.7
   H(+) + D-mannopyranose 6-phosphate(2-) + ADP ⇌ D-mannopyranose + ATP  (intracellular)
   Genes: i14_2042 or i14_2043 or i14_2044

10. alpha-D-Glucose aldose-ketose-isomerase (MNXR59201_i), EC 5.3.1.5
   alpha-D-glucose ⇌ beta-D-fructofuranose  (intracellular)
   Genes: i14_4052

11. ATP:D-fructose 6-phosphotransferase (MNXR35952_i), EC 2.7.1.1, 2.7.1.4
   H(+) + ADP + beta-D-fructofuranose 6-phosphate(2-) ⇌ beta-D-fructofuranose + ATP  (intracellular)
   Genes: i14_0485 or i14_4144

12. ATP:D-fructose 1-phosphotransferase (MNXR20480_i), EC 2.7.1.3
   H(+) + ADP + D-fructofuranose 1-phosphate(2-) ⇌ beta-D-fructofuranose + ATP  (intracellular)
   Genes: i14_2502 or i14_2504 or i14_4147 or i14_4148 or i14_4149

13. ATP:D-fructose-1-phosphate 6-phosphotransferase (MNXR2301_i), EC 2.7.1.56
   H(+) + D-fructofuranose 1,6-bisphosphate(4-) + ADP ⇌ ATP + D-fructofuranose 1-phosphate(2-)  (intracellular)
   Genes: i14_2503

14. L-Rhamnulose-1-phosphate lactaldehyde-lyase (MNXR4634_i), EC 4.1.2.19
   (S)-lactaldehyde + glycerone phosphate ⇌ L-rhamnulose 1-phosphate(2-)  (intracellular)
   Genes: i14_4445

15. ATP:L-rhamnulose 1-phosphotransferase (MNXR4631_i), EC 2.7.1.5
   H(+) + L-rhamnulose 1-phosphate(2-) + ADP ⇌ L-rhamnulose + ATP  (intracellular)
   Genes: i14_4447

16. L-Rhamnose ketol-isomerase (MNXR4630_i), EC 5.3.1.14
   L-rhamnulose ⇌ L-rhamnopyranose  (intracellular)
   Genes: i14_4446

17. L-Fuculose-1-phosphate lactaldehyde-lyase (MNXR2194_i), EC 4.1.2.17
   (S)-lactaldehyde + glycerone phosphate ⇌ L-fuculose 1-phosphate(2-)  (intracellular)
   Genes: i14_3092

18. ATP:L-fuculose 1-phosphotransferase (MNXR2193_i), EC 2.7.1.51
   H(+) + L-fuculose 1-phosphate(2-) + ADP ⇌ L-fuculose + ATP  (intracellular)
   Genes: i14_3096

19. L-fucose aldose-ketose-isomerase (MNXR2192_i), EC 5.3.1.25, 5.3.1.3
   L-fuculose ⇌ L-fucose  (intracellular)
   Genes: i14_3095

20. ATP:D-fructose-6-phosphate 1-phosphotransferase (MNXR39694_i), EC 2.7.1.11
   H(+) + D-fructofuranose 1,6-bisphosphate(4-) + ADP ⇌ ATP + beta-D-fructofuranose 6-phosphate(2-)  (intracellular)
   Genes: i14_1943 or i14_4461 or i14_4470 or i14_4832

21. D-Fructose-1,6-bisphosphate 1-phosphohydrolase (MNXR39683_i), EC 3.1.3.11
   H2O + D-fructofuranose 1,6-bisphosphate(4-) ⇌ beta-D-fructofuranose 6-phosphate(2-) + phosphate  (intracellular)
   Genes: i14_4470 or i14_4832 or i14_1943 or i14_4461

22. D-Mannitol-1-phosphate:NAD+ 5-oxidoreductase (MNXR35749_i), EC 1.1.1.140, 1.1.1.17
   H(+) + NADH(2-) + beta-D-fructofuranose 6-phosphate(2-) ⇌ NAD(+) + D-sorbitol-6-phosphate  (intracellular)
   Genes: i14_4082

23. D-sorbitol-6-phosphate:NAD 2-oxidoreductase (MNXR36195_i), EC 1.1.1.140
   H(+) + NADH(2-) + beta-D-fructofuranose 6-phosphate(2-) ⇌ D-glucitol 6-phosphate + NAD(+)  (intracellular)
   Genes: i14_2990 or i14_4575

24. D-mannose-6-phosphate aldose-ketose-isomerase (MNXR35641_i), EC 5.3.1.8
   beta-D-fructofuranose 6-phosphate(2-) ⇌ D-mannopyranose 6-phosphate(2-)  (intracellular)
   Genes: i14_1825

25. D-mannose 6-phosphate 1,6-phosphomutase (MNXR4351_i), EC 5.4.2.8
   alpha-D-mannose 1-phosphate(2-) ⇌ D-mannopyranose 6-phosphate(2-)  (intracellular)
   Genes: i14_2357 or i14_2372

26. diphosphate:D-fructose-6-phosphate 1-phosphotransferase (MNXR39690_i), EC 2.7.1.90
   H(+) + D-fructofuranose 1,6-bisphosphate(4-) + phosphate ⇌ diphosphate(3-) + beta-D-fructofuranose 6-phosphate(2-)  (intracellular)
   Genes: i14_1943 or i14_4461 or i14_4470 or i14_4832

27. GTP:alpha-D-mannose-1-phosphate guanylyltransferase (MNXR3412_i), EC 2.7.7.13
   H(+) + GTP + alpha-D-mannose 1-phosphate(2-) ⇌ diphosphate(3-) + GDP-alpha-D-mannose  (intracellular)
   Genes: i14_2358 or i14_2374

28. GDP-mannose 4,6-hydro-lyase (GDP-4-dehydro-6-deoxy-D-mannose-forming) (MNXR2783_i), EC 4.2.1.47
   H2O + GDP-4-dehydro-6-deoxy-alpha-D-mannose(2-) ⇌ GDP-alpha-D-mannose  (intracellular)
   Genes: i14_2378

29. GDP:D-mannose-1-phosphate guanylyltransferase (MNXR55693_i), EC 2.7.7.22
   H(+) + GDP-alpha-D-mannose + phosphate ⇌ H(+) + GDP(2-) + alpha-D-mannose 1-phosphate(2-)  (intracellular)
   Genes: i14_2358 or i14_2374

30. GDP-L-fucose:NADP+ 4-oxidoreductase (3,5-epimerizing) (MNXR2597_i), EC 1.1.1.271
   H(+) + GDP-4-dehydro-6-deoxy-alpha-D-mannose(2-) + NADPH ⇌ GDP-beta-L-fucose(2-) + NADP(+)  (intracellular)
   Genes: i14_2377

31. R02261 (MNXR15006_i), EC 4.1.2.-
   pyruvate + (S)-lactaldehyde ⇌ 2-dehydro-3-deoxy-L-rhamnonate  (intracellular)
   Genes: i14_2586

32. L-Rhamnonate hydro-lyase (MNXR8551_i), EC 4.2.1.90
   H2O + 2-dehydro-3-deoxy-L-rhamnonate ⇌ L-rhamnonate  (intracellular)
   Genes: i14_2588

33. alpha-D-mannosyl-3-phosphoglycerate phosphohydrolase (MNXR7333_i), EC 3.1.3.70
   2-(alpha-D-mannosyl)-D-glycerate + phosphate ⇌ 2-(alpha-D-mannosyl)-3-phosphonatoglycerate(3-) + H2O  (intracellular)
   Genes: i14_2186